One subsystem of AGORA2 Escherichia coli P0302293 8, a genome-scale metabolic model of Escherichia coli P0302293 8, version 2.01: 577 reactions and 102 genes.

1. Demand for ATP, Cytosolic
   ATP + H2O -> ADP + H+ + phosphate  (cytosol)

2. DNA replication
   -> DNA replication  (cytosol)
   Genes: ECP03022938_RS10415 and ECP03022938_RS07255 and ECP03022938_RS16245 and ECP03022938_RS03840 and unknown genes and (ECP03022938_RS22865 or ECP03022938_RS22945 or ECP03022938_RS28955 or ECP03022938_RS02060) and unknown gene and ECP03022938_RS19625 and ECP03022938_RS17300 and ECP03022938_RS03855 and ECP03022938_RS03285 and ECP03022938_RS20315 and unknown genes and ECP03022938_RS11565 and ECP03022938_RS02665 and ECP03022938_RS07325 and ECP03022938_RS07060 and ECP03022938_RS21900 and ECP03022938_RS03845 and unknown genes

3. Protein biosynthesis
   -> Protein biosynthesis  (cytosol)
   Genes: ECP03022938_RS05970 and ECP03022938_RS14470 and ECP03022938_RS05830 and ECP03022938_RS01380 and ECP03022938_RS05930 and ECP03022938_RS21880 and ECP03022938_RS18075 and ECP03022938_RS14475 and unknown gene and ECP03022938_RS12090 and ECP03022938_RS02415 and ECP03022938_RS05915 and unknown gene and ECP03022938_RS05910 and ECP03022938_RS04205 and ECP03022938_RS06020 and ECP03022938_RS01375 and ECP03022938_RS05895 and ECP03022938_RS05940 and ECP03022938_RS06260 and unknown gene and ECP03022938_RS20070 and ECP03022938_RS05980 and ECP03022938_RS09130 and ECP03022938_RS14460 and ECP03022938_RS14455 and ECP03022938_RS05905 and ECP03022938_RS13380 and ECP03022938_RS05620 and ECP03022938_RS06455 and ECP03022938_RS17350 and ECP03022938_RS13325 and (ECP03022938_RS08185 or ECP03022938_RS01735) and ECP03022938_RS0126190 and ECP03022938_RS05890 and ECP03022938_RS05990 and ECP03022938_RS04200 and ECP03022938_RS03835 and ECP03022938_RS05900 and ECP03022938_RS10835 and ECP03022938_RS05870 and ECP03022938_RS14860 and ECP03022938_RS05880 and ECP03022938_RS14465 and ECP03022938_RS05975 and ECP03022938_RS02425 and ECP03022938_RS06265 and ECP03022938_RS05875 and ECP03022938_RS09465 and ECP03022938_RS05965 and ECP03022938_RS05955 and ECP03022938_RS05925 and ECP03022938_RS05935 and ECP03022938_RS18260 and ECP03022938_RS07065 and ECP03022938_RS06555 and ECP03022938_RS09450 and ECP03022938_RS05835 and ECP03022938_RS05945 and ECP03022938_RS05865 and ECP03022938_RS05950 and ECP03022938_RS04605 and ECP03022938_RS22660 and ECP03022938_RS02420 and ECP03022938_RS19615 and unknown gene and ECP03022938_RS06450 and ECP03022938_RS05920 and ECP03022938_RS0124100 and ECP03022938_RS05860 and ECP03022938_RS21970 and ECP03022938_RS09900 and ECP03022938_RS05885 and ECP03022938_RS04600 and ECP03022938_RS01370 and ECP03022938_RS0125925 and ECP03022938_RS01075

4. RNA transcription
   -> RNA transcription  (cytosol)
   Genes: ECP03022938_RS09635 and ECP03022938_RS02410 and unknown genes and ECP03022938_RS05985 and ECP03022938_RS07110 and ECP03022938_RS02405 and unknown gene and ECP03022938_RS03830 and ECP03022938_RS09460 and ECP03022938_RS11135 and unknown gene and ECP03022938_RS06535

Boundary reactions, cytosol, leaves the system: 4-Hydroxy-benzyl alcohol; 5-deoxyribose; 5-Methylthio-D-ribose; S-Adenosyl-4-methylthio-2-oxobutanoate; glycolaldehyde; Hydroquinone; Sodium; Biotin; 5-Deoxyadenosine; glycine betaine; KDO(2)-lipid IV(A) with laurate; [ThiS protein].

Boundary reactions, cytosol, both ways: 4,5-dihydroxy-2,3-pentanedione; Produced biomass; Peptidoglycan polymer (n-1 subunits); 5,6-Dimethylbenzimidazole; Sulfur; Thiocarboxy-[ThiS protein].

Boundary reactions, extracellular space, both ways: 1,5-Diaminopentane; 1-hydroxy S-ibuprofen; 1-hydroxy S-ibuprofen-glucuronide; 1-OH-midazolam-glucuronide; 1-OH-midazolam; 2-Dehydro-3-deoxy-D-gluconate; 2-Demethylmenaquinone 8; 2-hydroxy-atorvastatin-acid / ortho-hydroxy-atorvastatin acid; 2-hydroxy-atorvastatin-acyl-glucuronide; 2-hydroxy-atorvastatin-lactone / ortho-hydroxy-atorvastatin lactone; 2-hydroxy-atorvastatin-lactone-glucuronide; 2-hydroxy-S-ibuprofen; 2-hydroxy S-ibuprofen-glucuronide; 2-Hydroxyphenylacetate; 2-Oxobutanoate; 2-Hydroxycarbamazepine; 2-Hydroxy Carbamazepine Glucuronide; 2-Hydroxymetronidazole; 2-Hydroxymetronidazole Glucuronide; (3,4-dihydroxyphenyl)acetate; L-dopa; 3-hydroxy S-ibuprofen; 3-hydroxy S-ibuprofen-glucuronide; 3-Hydroxyphenylacetate; 3-methoxy-acetaminophen; 3-Hydroxycarbamazepine; 3-Hydroxy Carbamazepine Glucuronide; 3-Hydroxydesloratadine; 3-Hydroxydesloratadine Glucuronide; 3-Hydroxy N-Desethylamiodarone (3-Hydroxy_MDEA) (M8); 3-Hydroxy N-Desethylamiodarone Glucuronide (3-Hydroxy_MDEA_Glc) (M15); 3-Hydroxymorphinan; 3-Hydroxymorphinan O-Glucuronide; 4-Aminobutanoate; 4-Aminobenzoate; 4-Dehydroxytempol; 4-Dehydroxytempol 1-O-Glucuronide; 4-OH-midazolam-glucuronide; 4-Hydroxydiclofenac; 4-Hydroxydiclofenac Glucuronide; 4-Hydroxybenzyl Ketoprofen; 4-Hydroxybenzyl Ketoprofen Glucuronide; 4-Hydroxy Levamisole (M1); 4-Hydroxy Levamisole Glucuronide; 4-Hydroxymethamphetamine; 4-Hydroxymethamphetamine Glucuronide; 4-Hydroxypropanolol; 4-Hydroxypropranolol Glucuronide; 4-Hydroxytriazolam; 4-Hydroxy Triazolam Glucuronide; 4-Hydroxyvoriconazole; 4-Hydroxyvoriconazole Glucuronide; 4-OH-midazolam; 5-Aminosalicylic Acid (Mesalamine); 5-Fluorouracil; 5-Methyltetrahydrofolate; 5-Hydroxy-Sulfapyridine; 5-Hydroxy-Sulfapyridine-O-Glucuronide; 5-hydroxy-fluvastatin; 5-hydroxy-fluvastatin-glucuronide; 6-beta-OH-gliclazide; 6-beta-OH-gliclazide-glucuronide; 6-hydroxy-fluvastatin; 6-hydroxy-fluvastatin-glucuronide; 7-Aminoclonazepam; 7-beta-OH-gliclazide; 7-beta-OH-gliclazide-glucuronide; 7-Dehydrochenodeoxycholate; 3alpha,12alpha-Dihydroxy-7-oxo-5beta-cholanate; 7-hydroxy-Efavirenz; 7-hydroxy-Efavirenz Glucuronide; 8,14-Dihydroxyefavirenz; 8,14-Dihydroxyefavirenz Glucuronide; 8-hydroxy-Efavirenz; 8-hydroxy-Efavirenz Glucuronide; chenodeoxycholate; L-cysteate(1-); N-Hydroxylated Phenacetin; N-Hydroxylated Phenacetin Glucuronide; R-6-Hydroxywarfarin; R-6-Hydroxywarfarin Glucuronate; R-7-Hydroxywarfarin; R-7-Hydroxy Warfarin Glucuronate; R-8-Hydroxywarfarin; R-8-Hydroxywarfarin Glucuronate; S-4-Hydroxywarfarin; S-4-Hydroxywarfarin Glucuronate; S-6-Hydroxywarfarin; S-6-Hydroxywarfarin Glucuronate; Acetate; N-Acetyl-5-Aminosalicylic Acid; Acetyl 4-Aminobenzoylglycine; Acetyl 4-Aminobenzoylglycine Glucuronide; Acetaldehyde; N-acetyl-D-glucosamine; N-Acetylisoniazid; acetaminophen/ paracetamol; Acetaminophen Glucuronide; Acetaminophen glucuronide; Adenosine; Adenosylcobalamin; 2-Oxoglutarate; D-alanine; L-alanine; L-alanyl-L-aspartate; L-alanyl-L-glutamine; L-alanyl-L-glutamate; L-alanylglycine; L-alanyl-L-histidine; L-alanyl-L-leucine; L-alanyl-L-threonine; Allantoin; 4-Hydroxyalprazolam; 4-Hydroxyalprazolam Glucuronide; Alpha-Hydroxyalprazolam; Alpha-Hydroxyalprazolam Glucuronide; Desmethylalfentanil (AM14); Desmethylalfentanil Glucuronide (AM14 Glucuronide); AM1c (cyclosporine); AM1c-glucuronide (cyclosporine); N-(4-Hydroxyphenyl)Propanamide (AM5); N-(4-Hydroxyphenyl)Propanamide Glucuronide (AM5 Glucuronide); Desmethylnoralfentanil (AM6); Desmethylnoralfentanil Glucuronide (AM6 Glucuronide); Amiodarone; Carboxylamiodarone (M12); Carboxylamiodarone Glucuronide (M19); Amiodarone Glucuronide (M16); 4-Aminobenzoylglycine; 4-Aminobenzoylglycine Glucuronide; Oxidation Product Of M3 M6; Amantadine M6 Glucuronide; 7-Amino Nitrozepam; L-arabinose; Arbutin; L-arginine; L-asparagine; arsenite; arsenate; L-aspartate; atorvastatin-acid; atorvastatin-acyl-glucuronide / G2; atorvastatin-ether-glucuronide -G1; atorvastatin-lactone; atorvastatin-lactone-ether-glucuronide / G3; (Bis-(P-Hydroxyphenyl)-Pyridyl-2-Methane; Bis-(P-Hydroxy-Phenyl)-Pyridyl-2-Methane Glucuronide; BILR 355; BILR M10; BILR M12.

Boundary reactions, extracellular space, both ways: BILR M14; BILR M15; BILR M16; BILR M7; Bosentan; Bosentan Glucuronide; Biotin; butanesulfonate; benzoate; Benzoic Acid Glucuronide; Benzamide; calcium(2+); S-carboxy ibuprofen; S-carboxy ibuprofen glucuronide; Cob(I)alamin; Cob(II)alamin; Carbamazepine; Carbamazepine Glucuronide; Cadmium; CD6168; CD6168 Glucuronide; cellobiose; L-cysteinylglycine; Chloramphenicol; Chloramphenicol 3-Glucuronide; Choline; Cholate; Citrate; Chloride; Celecoxib; Carboxycelecoxib; Carboxycelecoxib Glucuronide; Celecoxib Glucuronide; Clopidogrel Carboxylic Acid; Clopidogrel Acyl-Beta-D-Glucuronide; Carbon dioxide; Co2+; L-Carnitine; cerivastatin-M1; cerivastatin-M23; cytosine; crotonobetaine; Cu2+; cerivastatin-M1-glucuronide; cerivastatin-M23-glucuronide; Cyanate; Cytidine; Clonazepam; Deaminated Amiodarone (M5); Deaminated Amiodarone Glucuronide (M14); 2-deoxyadenosine; Diclofenac; Diclofenac Acyl Glucuronide; Deoxycytidine; Di-N-Desethylamiodarone (DDEA); Di-N-Desethylamiodarone Glucuronide Conjugate (DDEA_Glc); Desmethylastemizole; Desmethylastemozole Glucuronide; Gemcitabine; 2,2-Difluorodeoxyuridine; Deoxyguanosine; 5,6-Dihydro-5-fluorouracil; 2,3-dihydroxicinnamic acid; 3-(2,3-Dihydroxyphenyl)propanoate; Digoxin; Digoxin 16-Glucuronide; Deoxyinosine; Deleobuvir; Deleobuvir Glucuronide; Dimethylamine; Dimethyl sulfide; Dimethyl sulfoxide; 5-O-Desmethyl Donepezil; 6-O-Desmethyldonepezil; Donepezil Metabolite M11; Donepezil Metabolite M12; Donepezil Metabolite M13; Donepezil Metabolite M14; Donepezil Metabolite M9; Etravarine Dihydroxylated (M4, M5, M6); Etravarine Dihydroxylated Glucuronide; Dihydroxyvoriconazole; Dihydroxyvoriconazole Glucuronide; Dopamine; 2-deoxy-D-ribose; Deoxyuridine; Dextrorphan; Dextrorphan O-Glucuronide; Efavirenz; Efavirenz Glucuronide; Eltrombopag; Eltrombopag Glucuronide (M2); Eltrombopag M3 (Glucuronide Conjugate); Eltrombopag M4 (Glucuronide Conjugate); Estradiol c; 17beta-estradiol 3-glucosiduronic acid; Estriol c; 16-Glucuronide-estriol; Estrone cytosol; estrone 3-glucosiduronic acid; Ethanolamine; ethanesulfonate; Ethanol; Ezetimibe; Ezetimibe Glucuronide; formaldehyde; 5-Fluorocytosine; Fe2+; Fe3+; Ferrichrome; Folate; Formate; D-Fructose; D-Fructuronate; L-Fucose 1-phosphate; Fumarate; fluvastatin; fluvstatin-glucuronide; des-isopropyl-dihydro-fluvastatin-tetranor; des-isopropyl-dihydro-fluvastatin-tetranor-glucuronide; D-Glucose 6-phosphate; D-Galactose; D-Galactarate; D-Galactonate; galactitol; D-Galacturonate; D-Glucosamine; gamma-butyrobetaine; glucuronide-conjugate of 3-methoxy-acetaminophen; D-glucose; D-gluconate; D-glucarate(2-); D-glucuronate; L-glutamine; Galantamine; Galantamine Glucuronide; L-glutamate; Glycine; Glycyl-L-asparagine; Glycyl-L-aspartate; glycine betaine; Glycerol; Glycerol 3-phosphate; glycolate; Gly-Cys; Glycyl-L-glutamine; Glycyl-L-glutamate; Glycylleucine; Glycyl-L-methionine; Glycylphenylalanine.

Boundary reactions, extracellular space, both ways: Glycylproline; Glycyl-L-tyrosine; Gemfibrozil; Gemfibrozil 1-O-Beta-Glucuronide; Gemfibrozil M1 (4-Ring Hydroxylated Metabolite); Gemfibrozil M2 (Benzyl Alcohol Metabolite); Gemfibrozil M3 (Benzoic Acid Metabolite); M3 Glucuronide; M2 Glucuronide; M1 Glucuronide; Guanosine; glucuronide-thiomethyl-acetaminophen conjugate; proton; Hydrogen; Water; Hexadecanoate (n-C16:0); hexanesulfonate; Hg2+; L-histidine; Hesperetin; Hesperetin 3,7-Diglucuronide; Hesperetin 3-O-Glucuronide (Aglycone Of Hesperidin); Hesperetin 3-O-Sulfate; Hesperetin 3-O-Glucuronide 7-Sulfate; Hesperetin 7-O-Glucuronide (Aglycone Of Hesperidin); Hesperetin 7-O-Sulfate; Hesperetin 7-O-Glucuronide 3-Sulfate; Hypoxanthine; ibuprofen-S; ibuprofen acyl glucuronide; L-Idonate; L-isoleucine; Indomethacin; Indomethacin Glucuronide; indole-3-acetate; Indole; Inosine; Indinavir; Indanyl Glucuronide M1; Isethionic acid; Isoniazid; Isosorbide 5-Mononitrate; Isosorbide 5-Mononitrate 2-Beta-D-Glucuronide; potassium; Ketoprofen (2-(3-Benzoylphenyl)Propionic Acid); Ketoprofen Glucuronide; D-lactate; L-lactate; Lactulose; Lactose; L-leucine; Losartan-E3174/ losartan-M6; Losartan; Losartan-N1-glucuronide; Losartan-M4 (glucuronide derivative); Losartan-N2-glucuronide / Losartan-M7; L-lysine; L-malate; Maltose; Maltohexaose; maltotriose; D-Mannose; D-Mannose 6-phosphate; mannotriose (beta-1,4); Midazolam; Midazolam Glucuronide; Midazolam-Glucuronide; Melibiose; methanol; D-Methionine; L-methionine; L-methionyl-L-alanine; L-methionine-R-sulfoxide; L-Methionine Sulfoxide; magnesium; Misonidazole; Misonidazole Glucuronide; Mn2+; D-Mannitol; 3-(n-Morpholino)Propanesulfonic Acid; Menaquinone 7; Menaquinone 8; Morphine; Morphine 3-Glucuronide; Morphine 6-Glucuronide; methanesulfonate; Metronidazole; Metronidazole Beta-D-Glucuronide; Sodium; Nicotinate; Nicotinamide; Nitrosochloramphenicol; Ammonium; NMN; Nitrite; Nitrate; Nisoldipine (M5); Nisoldipine (M5) Glucuronide; Norverapamil; Norverapamil Glucuronide; Nitrazepam, Benzalin, Neozepam; O2; octadecanoate (n-C18:0); O-Desmethylepigalantamine; O-Desmethylepigalantamine Glucuronide; O-Desmethylgalantamine; O-Desmethylgalantamine Glucuronide; Etravarine Monohydroxylated (M1, M2, M3); Etravarine Monohydroxylated Glucuronide (M7); P-Hydroxyphenobarbital; Phenobarbital O-Glucuronide; Ornithine; phenylacetate; Lead; p-Cresol; L-phenylalanine; Protoheme; p-hydroxyphenylpropionic acid; 3-(3-Hydroxyphenyl)Propionate Glucuronide; Phenacetin Glucuronide; hydrogenphosphate; Pimelate; (R)-Pantothenate; Propionate; Diphosphate; Phenylpropanoate; L-proline; Probenecid; Probenecid Acyl Beta-D-Glucuronide; Prontosil; Prontosil Glucuronide; Propranolol; Propranolol Glucuronide; Paroxetine Mi; Paroxetine Mii; Paroxetine Mii Glucuronide; Paroxetine Mi Glucuronide; Putrescine; pitavastatin; pitavastatin-glucuronide; pravastatin; pravastatin glucuronide; Pyridoxamine; Pyridoxal; Pyridoxine; R406; Lactam N-Glucuronide Of R406; R529; Glucuronide R529; R788 (Fostamatinib).

Boundary reactions, extracellular space, both ways: Regorafenib; regorafenib-N-ß-glucuronide; Repaglinide; Repaglinide Acyl-Beta-D-Glucuronide; D-ribose; Riboflavin; L-Rhamnose; SKF 104557 (N-Despropyl Ropinirole); SKF 104557 Carbamyl Glucuronide; SKF 96990; SKF 96990 Glucuronide; Hydroxy Ropinirole; SKF 89124 Glucuronide; rosuvastatin; rosuvastatin-glucuronide; Salicin; Sb-611855 (Intermediate Of M3); Sb_Y (Intermediate Of M4); D-glucitol; SCH 488128; SCH 57871; SCH 57871 Glucuronide; selenate; selenite; D-serine; L-serine; Nw 1689 (N-Dealkylated Safinamide); Nw 1689 Acyl Glucuronide; Sulfathiazole; Sulfathiazole Glucuronide; Siroheme; simvastatin-acyl-glucuronide; 2-Sulfamoylacetylphenol; 2-Sulfamoylacetylphenol Glucuronide; simvastatin dihydroxy acid form; SN-38; SN38 glucuronide; sulfate; Spermidine; Sulfinpyrazone; Sulfinpyrazone Glucuronide; Sulfinpyrazone Sulfone; Sulfinpyrazone Sulfone Glucuronide; Sitagliptin; Sitagliptin M3 (Ether Glucuronide Conjugate Of A Hydroxylated Derivative); Sitagliptin M4 (N-Carbomyl Glucuronide Conjugate); Succinate; Sucrose; sulfoacetate; D-Tagaturonate; N-(2-Methyl-3-Chlorophenyl)-Anthranilic Acid; Taurine; Troglitazone; Troglitazone Glucuronide; 5,6,7,8-Tetrahydrofolate; Thiamin; L-threonine; thiomethyl-sulphoxide-conjugate-acetaminophen; Thymidine; Tolfenamic Acid; Tolfenamic Acid 1A; Tolfenamic Acid 1B; Tolfenamic Acid 1X; Tolfenamic Acid 2; Tolfenamic Acid 2A; Tolfenamic Acid 3; Tolfenamic Acid 4; N-(2-Hydroxymethyl-3-Chlorophenyl)-Anthranilic Acid; N-(2-Hydroxymethyl-3-Chloro-4-Hydroxyphenyl)-Anthranilic Acid; N-(2-Formyl-3-Chlorophenyl) Anthranilic Acid; N-(2-Methyl-3- Chloro-4-Hydroxyphenyl)-Anthranilic Acid; Tolfenamic Acid M4A; N-(2-Methyl-3-Chloro-5-Hydroxyphenyl)-Anthranilic Acid; Tolfenamic Acid M5A; Tolfenamic Acid M5B; N-(2-Carboxy-3-Chlorophenyl)-Anthranilic Acid; N-(2-Methyl-3-Chloro-4-Metoxyphenyl)-Anthranilic Acid; Telmisartan; Telmisartan Glucuronide; trimethylamine; thiomethyl-conjugate-acetaminophen; Trimethylamine N-oxide; Tolcapone; Tolcapone N-Acetyl Amino Metabolite; Tolcapone N-Acetyl Amino Glucuronide; Tolcapone Amine Derivative; Tolcapone Amine Glucuronide; Tolcapone 3-Beta-D-Glucuronide; Tempol 1-O-Glucuronide And 4-O-Glucoside; Tempol 4-O-Glucoside; Tempol 4-O-Glucuronide; Tempol Hydroxylamine; Trehalose; L-tryptophan; thiomethyl-sulphoxide-acetaminophen-glucuronide; thiosulfate(2-); tetradecanoate (n-C14:0); L-tyrosine; uracil; Uridine; L-valine; Xanthine; xanthosine; aldehydo-D-xylose; Zinc.

Genes: ECP03022938_RS10415, ECP03022938_RS07255, ECP03022938_RS16245, ECP03022938_RS03840, ECP03022938_RS22865, ECP03022938_RS22945, ECP03022938_RS28955, ECP03022938_RS02060, ECP03022938_RS19625, ECP03022938_RS17300, ECP03022938_RS03855, ECP03022938_RS03285, ECP03022938_RS20315, ECP03022938_RS11565, ECP03022938_RS02665, ECP03022938_RS07325, ECP03022938_RS07060, ECP03022938_RS21900, ECP03022938_RS03845, ECP03022938_RS05970, ECP03022938_RS14470, ECP03022938_RS05830, ECP03022938_RS01380, ECP03022938_RS05930, ECP03022938_RS21880, ECP03022938_RS18075, ECP03022938_RS14475, ECP03022938_RS12090, ECP03022938_RS02415, ECP03022938_RS05915, ECP03022938_RS05910, ECP03022938_RS04205, ECP03022938_RS06020, ECP03022938_RS01375, ECP03022938_RS05895, ECP03022938_RS05940, ECP03022938_RS06260, ECP03022938_RS20070, ECP03022938_RS05980, ECP03022938_RS09130, ECP03022938_RS14460, ECP03022938_RS14455, ECP03022938_RS05905, ECP03022938_RS13380, ECP03022938_RS05620, ECP03022938_RS06455, ECP03022938_RS17350, ECP03022938_RS13325, ECP03022938_RS08185, ECP03022938_RS01735, ECP03022938_RS0126190, ECP03022938_RS05890, ECP03022938_RS05990, ECP03022938_RS04200, ECP03022938_RS03835, ECP03022938_RS05900, ECP03022938_RS10835, ECP03022938_RS05870, ECP03022938_RS14860, ECP03022938_RS05880, ECP03022938_RS14465, ECP03022938_RS05975, ECP03022938_RS02425, ECP03022938_RS06265, ECP03022938_RS05875, ECP03022938_RS09465, ECP03022938_RS05965, ECP03022938_RS05955, ECP03022938_RS05925, ECP03022938_RS05935, ECP03022938_RS18260, ECP03022938_RS07065, ECP03022938_RS06555, ECP03022938_RS09450, ECP03022938_RS05835, ECP03022938_RS05945, ECP03022938_RS05865, ECP03022938_RS05950, ECP03022938_RS04605, ECP03022938_RS22660, ECP03022938_RS02420, ECP03022938_RS19615, ECP03022938_RS06450, ECP03022938_RS05920, ECP03022938_RS0124100, ECP03022938_RS05860, ECP03022938_RS21970, ECP03022938_RS09900, ECP03022938_RS05885, ECP03022938_RS04600, ECP03022938_RS01370, ECP03022938_RS0125925, ECP03022938_RS01075, ECP03022938_RS09635, ECP03022938_RS02410, ECP03022938_RS05985, ECP03022938_RS07110, ECP03022938_RS02405, ECP03022938_RS03830, ECP03022938_RS09460, ECP03022938_RS11135, ECP03022938_RS06535

Subsystem: Exchange/demand reaction